One subsystem of Gut microbiome atlas model msp_0654, a genome-scale metabolic model of Firmicutes bacterium CAG:103 (metagenomic species pangenome msp_0654): 12 reactions.
The model file names no subsystems; reactions are grouped by the subsystem or pathway that their identifiers have in BiGG, VMH, KEGG or MetaCyc, so a group may be only a fragment of its pathway.

- H2O + CELB -> 2 beta-D-Glucose in the cytosol. beta-D-Glucoside glucohydrolase (EC 3.2.1.21), no gene assigned.
- H2O + CELB -> 2 D-Glucose in the cytosol. 1,4-beta-D-Glucan glucohydrolase (EC 3.2.1.74, 3.2.1.21), no gene assigned.
- Maltose + Amylotriose <-> D-Glucose + Maltotetraose in the cytosol. Amylomaltase (maltotriose) (EC 2.4.1.25), no gene assigned.
- Maltose + Maltotetraose <-> D-Glucose + Maltopentaose in the cytosol. Amylomaltase (maltotetraose) (EC 2.4.1.25), no gene assigned.
- Maltose + Maltopentaose <-> D-Glucose + Maltohexaose in the cytosol. Amylomaltase (maltopentaose) (EC 2.4.1.25), no gene assigned.
- D-Glucose + ADPglucose -> ADP + TRHL in the cytosol. ADP-glucose: D-glucose 1-alpha-D-glucosyltransferase (EC 2.4.1.245), no gene assigned.
- UDPglucuronate <-> UDPgalacturonate in the cytosol. UDPglucuronate 4-epimerase (EC 5.1.3.6), no gene assigned.
- Phosphate + H+ + Starch <-> Glucose-1-phosphate + Amylose in the cytosol. 1,4-alpha-D-Glucan:orthophosphate alpha-D-glucosyltransferase (EC 2.4.1.1), no gene assigned.
- ATP + Glucose-1-phosphate <-> PPi + ADPglucose in the cytosol. ATP:alpha-D-glucose-1-phosphate adenyltransferase (EC 2.7.7.27), no gene assigned.
- H2O + D-Glucoside -> D-Glucose + ROH in the cytosol. D-Glucoside glucohydrolase (EC 3.2.1.21), no gene assigned.
- Starch -> 4 D-Glucose + Maltose in the cytosol. 1,4-alpha-D-Glucan maltohydrolase (EC 3.2.1.2), no gene assigned.
- H2O + Maltose -> 2 D-Glucose in the cytosol. alpha-D-Glucoside glucohydrolase (EC 3.2.1.20), no gene assigned.

Subsystem: Starch and sucrose metabolism